Xylene degradation in Lactobacillus plantarum (strain JDM1)
Subsystem of Path2Models BMID000000141915, a genome-scale metabolic model of Lactobacillus plantarum (strain JDM1). It holds 5 reactions and 5 genes.
The model assigns no subsystems; reactions are grouped by the KEGG pathway of their KEGG reaction, so a group may be only a fragment of its pathway. Arrows are two-way because the pipeline did not curate directions.

- H(+) + NADH(2-) + acetyl-CoA(4-) <-> CoA + acetaldehyde + NAD(+) in the intracellular. acetaldehyde:NAD+ oxidoreductase (CoA-acetylating) (EC 1.2.1.10), encoded by JDM1_2930 or MetaCyc_GHFY_294_MONOMER.
- H(+) + NADH(2-) + p-tolualdehyde <-> 4-methylbenzyl alcohol + NAD(+) in the intracellular. 4-Methylbenzyl alcohol:NAD+ oxidoreductase (EC 1.1.1.90), encoded by JDM1_2435 or MetaCyc_GHFY_2509_MONOMER.
- H(+) + NADH(2-) + m-tolualdehyde <-> 3-methylbenzyl alcohol + NAD(+) in the intracellular. R05347 (EC 1.1.1.90), encoded by JDM1_2435 or MetaCyc_GHFY_2509_MONOMER.
- H(+) + NADH(2-) + o-tolualdehyde <-> 2-Methylbenzyl alcohol + NAD(+) in the intracellular. R05348 (EC 1.1.1.90), encoded by JDM1_2435.
- 2-Hydroxy-5-methyl-cis,cis-muconate <-> 5-methyl-2-oxo-3-hexene-1,6-dioate in the intracellular. 2-Hydroxy-5-methyl-cis,cis-muconate 2-Oxo-5-methyl-cis-muconate isomerase (EC 5.3.2.-), encoded by JDM1_1441.

Genes: JDM1_2930, MetaCyc_GHFY_294_MONOMER, JDM1_2435, MetaCyc_GHFY_2509_MONOMER, JDM1_1441